One subsystem of bin30.mdl (vicru93/Community-scale-metabolic-modelling-in-AD), a genome-scale metabolic model of an organism or community that the file does not name: 20 reactions and 33 genes.
The model file names no subsystems; reactions are grouped by the subsystem or pathway that their identifiers have in BiGG, VMH, KEGG or MetaCyc, so a group may be only a fragment of its pathway.

reaction | equation | compartment | EC | gene rule | PMID
L-arogenate:NADP+ oxidoreductase | NADP + Pretyrosine → NADPH + CO2 + L-Tyrosine | cytosol | 1.3.1.78, 1.3.1.79 | bin30.fa_assembly.RAST.CDS.1817_mRNA and bin30.fa_assembly.RAST.CDS.1817 | -
L-arogenate:2-oxoglutarate aminotransferase | Oxaloacetate + Pretyrosine ⇌ L-Aspartate + Prephenate | cytosol | 2.6.1.78, 2.6.1.57 | bin30.fa_assembly.RAST.CDS.385 | -
Prephenate:NAD+ oxidoreductase(decarboxylating) | NAD + Prephenate → NADH + CO2 + p-hydroxyphenylpyruvate | cytosol | 1.3.1.12 | bin30.fa_assembly.RAST.CDS.1815_mRNA and bin30.fa_assembly.RAST.CDS.1815 | -
prephenate hydro-lyase (decarboxylating; phenylpyruvate-forming) | H+ + Prephenate → H2O + CO2 + Phenylpyruvate | cytosol | 4.2.1.51, 4.2.1.91 | - | -
Phosphoenolpyruvate:D-erythrose-4-phosphate C-(1-carboxyvinyl)transferase (phosphate hydrolysing, 2-carboxy-2-oxoethyl-forming) | H2O + Phosphoenolpyruvate + D-Erythrose4-phosphate → Phosphate + DAHP | cytosol | 4.1.2.15, 2.5.1.54 | bin30.fa_assembly.RAST.CDS.292_mRNA and bin30.fa_assembly.RAST.CDS.1818_mRNA and bin30.fa_assembly.RAST.CDS.1818 and bin30.fa_assembly.RAST.CDS.292 | -
2-Dehydro-3-deoxy-D-arabino-heptonate 7-phosphate phosphate-lyase (cyclyzing) | DAHP → Phosphate + 5-Dehydroquinate | cytosol | 4.2.3.4 | bin30.fa_assembly.RAST.CDS.1816 and bin30.fa_assembly.RAST.CDS.1816_mRNA | -
3-Dehydroquinate hydro-lyase | 5-Dehydroquinate → H2O + 3-Dehydroshikimate | cytosol | 4.2.1.10 | bin30.fa_assembly.RAST.CDS.714 and bin30.fa_assembly.RAST.CDS.714_mRNA | -
Shikimate:pyrroloquinoline-quinone 3-oxidoreductase | PQQH2 + 3-Dehydroshikimate → Pyrroloquinoline-quinone + Shikimate | cytosol | 1.1.99.25, 1.1.5.8 | - | -
ATP:shikimate 3-phosphotransferase | ATP + Shikimate → ADP + H+ + 3-phosphoshikimate | cytosol | 2.7.1.71 | bin30.fa_assembly.RAST.CDS.713 and bin30.fa_assembly.RAST.CDS.713_mRNA | -
Phosphoenolpyruvate:3-phosphoshikimate 5-O-(1-carboxyvinyl)-transferase | Phosphoenolpyruvate + 3-phosphoshikimate ⇌ Phosphate + 5-O--1-Carboxyvinyl-3-phosphoshikimate | cytosol | 2.5.1.19 | bin30.fa_assembly.RAST.CDS.1815_mRNA and bin30.fa_assembly.RAST.CDS.1815 | -
5-O-(1-Carboxyvinyl)-3-phosphoshikimate phosphate-lyase (chorismate-forming) | 5-O--1-Carboxyvinyl-3-phosphoshikimate → Phosphate + Chorismate | cytosol | 4.2.3.5 | bin30.fa_assembly.RAST.CDS.1814 and bin30.fa_assembly.RAST.CDS.1814_mRNA | -
Chorismate pyruvate-lyase (amino-accepting) | L-Glutamine + Chorismate → Pyruvate + L-Glutamate + H+ + Anthranilate | cytosol | 4.1.3.27 | bin30.fa_assembly.RAST.CDS.1280 and bin30.fa_assembly.RAST.CDS.1303_mRNA and bin30.fa_assembly.RAST.CDS.1303 and bin30.fa_assembly.RAST.CDS.1280_mRNA | -
N-(5-Phospho-D-ribosyl)anthranilate:pyrophosphate phosphoribosyl-transferase | Anthranilate + PRPP → PPi + H+ + N-5-phosphoribosyl-anthranilate | cytosol | 2.4.2.18 | bin30.fa_assembly.RAST.CDS.1302 and bin30.fa_assembly.RAST.CDS.1302_mRNA | -
N-(5-Phospho-beta-D-ribosyl)anthranilate ketol-isomerase | N-5-phosphoribosyl-anthranilate ⇌ 1-(2-carboxyphenylamino)-1-deoxyribulose 5-phosphate | cytosol | 5.3.1.24 | bin30.fa_assembly.RAST.CDS.1300_mRNA and bin30.fa_assembly.RAST.CDS.1300 | -
1-(2-Carboxyphenylamino)-1-deoxy-D-ribulose-5-phosphate carboxy-lyase(cyclizing) | H+ + 1-(2-carboxyphenylamino)-1-deoxyribulose 5-phosphate → H2O + CO2 + Indoleglycerol phosphate | cytosol | 4.1.1.48 | bin30.fa_assembly.RAST.CDS.1301_mRNA and bin30.fa_assembly.RAST.CDS.1301 | -
(1S,2R)-1-C-(indol-3-yl)glycerol 3-phosphate D-glyceraldehyde-3-phosphate-lyase | Indoleglycerol phosphate ⇌ Glyceraldehyde3-phosphate + indol | cytosol | 4.2.1.20, 4.1.2.8 | bin30.fa_assembly.RAST.CDS.1298_mRNA and bin30.fa_assembly.RAST.CDS.1007_mRNA and bin30.fa_assembly.RAST.CDS.1299_mRNA and bin30.fa_assembly.RAST.CDS.1298 and bin30.fa_assembly.RAST.CDS.1007 and bin30.fa_assembly.RAST.CDS.1299 | -
L-serine hydro-lyase (adding indole; L-tryptophan-forming) | L-Serine + indol → H2O + L-Tryptophan | cytosol | 4.2.1.122, 4.2.1.20 | bin30.fa_assembly.RAST.CDS.1298_mRNA and bin30.fa_assembly.RAST.CDS.1007_mRNA and bin30.fa_assembly.RAST.CDS.1299_mRNA and bin30.fa_assembly.RAST.CDS.1298 and bin30.fa_assembly.RAST.CDS.1007 and bin30.fa_assembly.RAST.CDS.1299 | -
chorismate pyruvate-lyase (amino-accepting; anthranilate-forming) | NH3 + Chorismate → H2O + Pyruvate + H+ + Anthranilate | cytosol | 4.1.3.27 | bin30.fa_assembly.RAST.CDS.1280 and bin30.fa_assembly.RAST.CDS.1303_mRNA and bin30.fa_assembly.RAST.CDS.1303 and bin30.fa_assembly.RAST.CDS.1280_mRNA | -
Chorismate pyruvatemutase | Chorismate → Prephenate | cytosol | 5.4.99.5 | - | -
L-arogenate:NAD+ oxidoreductase | NAD + Pretyrosine → NADH + CO2 + L-Tyrosine | cytosol | 1.3.1.43, 1.3.1.79 | bin30.fa_assembly.RAST.CDS.1817_mRNA and bin30.fa_assembly.RAST.CDS.1817 | -

Subsystem: Phenylalanine, tyrosine and tryptophan biosynthesis